One subsystem of Achromobacter xylosoxidans GCA_001457475.1 (cristalzucsd/Achromobacter_xylosoxidans), a genome-scale metabolic model of Achromobacter xylosoxidans: 260 reactions and 218 genes (part 1 of 2).
The model file names no subsystems; reactions are grouped by the subsystem or pathway that their identifiers have in BiGG, VMH, KEGG or MetaCyc, so a group may be only a fragment of its pathway.

1. Sucrose transport via PEP:Pyr  (periplasm)
   Phosphoenolpyruvate [cytoplasm] + Sucrose [periplasm] => Pyruvate [cytoplasm] + Sucrose 6-phosphate [cytoplasm]
   Genes: G_CKH51933__46__1 [CKH51933.1]

2. Pyruvate reversible transport via proton symport (periplasm)
   Pyruvate [periplasm] + H+ [periplasm] <=> H+ [cytoplasm] + Pyruvate [cytoplasm]

3. Taurine transport via ABC system (periplasm), EC 3.6.3.36
   ATP [cytoplasm] + H2O [cytoplasm] + Taurine [periplasm] => H+ [cytoplasm] + ADP [cytoplasm] + Phosphate [cytoplasm] + Taurine [cytoplasm]
   Genes: G_CKH53539__46__1 [CKH53539.1] or G_CKH53478__46__1 [CKH53478.1] or G_CKH84213__46__1 [CKH84213.1] or G_CKH47386__46__1 [CKH47386.1] or G_CKH47419__46__1 [CKH47419.1]

4. 2-oxoglutarate reversible transport via symport (periplasm)
   H+ [periplasm] + 2-Oxoglutarate [periplasm] <=> 2-Oxoglutarate [cytoplasm] + H+ [cytoplasm]
   Genes: G_CKH80260__46__1 [CKH80260.1] or G_CKH80260__46__1 [CKH80260.1] or G_CKI23623__46__1 [CKI23623.1]

5. Trehalose transport via PEP:Pyr PTS (periplasm), EC 2.7.1.69
   Phosphoenolpyruvate [cytoplasm] + Trehalose [periplasm] => Alpha,alpha'-Trehalose 6-phosphate [cytoplasm] + Pyruvate [cytoplasm]
   Genes: G_CKH34589__46__1 [CKH34589.1]

6. L-valine transport via ABC system (periplasm)
   L-Valine [periplasm] + ATP [cytoplasm] + H2O [cytoplasm] => H+ [cytoplasm] + ADP [cytoplasm] + Phosphate [cytoplasm] + L-Valine [cytoplasm]
   Genes: (G_CKH12075__46__1 [CKH12075.1] or G_CKH40525__46__1 [CKH40525.1] or G_CKH40525__46__1 [CKH40525.1] or G_CKH37628__46__1 [CKH37628.1] or G_CKH77890__46__1 [CKH77890.1] or G_CKI18453__46__1 [CKI18453.1] or G_CKI18975__46__1 [CKI18975.1]) and (G_CKH40485__46__1 [CKH40485.1] or G_CKH37603__46__1 [CKH37603.1] or G_CKH77922__46__1 [CKH77922.1] or G_CKH99872__46__1 [CKH99872.1] or G_CKI18436__46__1 [CKI18436.1] or G_CKI18962__46__1 [CKI18962.1]) and (G_CKH40450__46__1 [CKH40450.1] or G_CKH77941__46__1 [CKH77941.1] or G_CKI18425__46__1 [CKI18425.1]) and (G_CKH40414__46__1 [CKH40414.1] or G_CKH77973__46__1 [CKH77973.1] or G_CKI18407__46__1 [CKI18407.1]) and (G_CKH40384__46__1 [CKH40384.1] or G_CKH39989__46__1 [CKH39989.1])

7. Acetoacetate transport via proton symport  (periplasm)
   H+ [periplasm] + Acetoacetate [periplasm] <=> H+ [cytoplasm] + Acetoacetate [cytoplasm]
   Genes: G_CKI18702__46__1 [CKI18702.1]

8. N-acetyl-D-mannosamine transport via PTS  (periplasm)
   Phosphoenolpyruvate [cytoplasm] + N-Acetyl-D-mannosamine [periplasm] => N-Acetyl-D-mannosamine 6-phosphate [cytoplasm] + Pyruvate [cytoplasm]

9. Na+/Acetate symport (periplasm)
   Sodium [periplasm] + Acetate [periplasm] => Acetate [cytoplasm] + Sodium [cytoplasm]
   Genes: G_CKG99177__46__1 [CKG99177.1]

10. Acetate reversible transport via proton symport (periplasm)
   H+ [periplasm] + Acetate [periplasm] <=> Acetate [cytoplasm] + H+ [cytoplasm]
   Genes: G_CKI04247__46__1 [CKI04247.1]

11. Adenine transport via proton symport (reversible) (periplasm)
   H+ [periplasm] + Adenine [periplasm] <=> H+ [cytoplasm] + Adenine [cytoplasm]
   Genes: G_CKI17515__46__1 [CKI17515.1] or G_CKH36192__46__1 [CKH36192.1] or G_CKH36192__46__1 [CKH36192.1]

12. CO2 transporter via diffusion (periplasm)
   CO2 [periplasm] <=> CO2 [cytoplasm]
   Genes: none (spontaneous)

13. L-alanine transport via ABC system (periplasm)
   ATP [cytoplasm] + H2O [cytoplasm] + L-Alanine [periplasm] => H+ [cytoplasm] + ADP [cytoplasm] + Phosphate [cytoplasm] + L-Alanine [cytoplasm]
   Genes: (G_CKH12075__46__1 [CKH12075.1] or G_CKH40525__46__1 [CKH40525.1] or G_CKH40525__46__1 [CKH40525.1] or G_CKH37628__46__1 [CKH37628.1] or G_CKH77890__46__1 [CKH77890.1] or G_CKI18453__46__1 [CKI18453.1] or G_CKI18975__46__1 [CKI18975.1]) and (G_CKH40485__46__1 [CKH40485.1] or G_CKH37603__46__1 [CKH37603.1] or G_CKH77922__46__1 [CKH77922.1] or G_CKH99872__46__1 [CKH99872.1] or G_CKI18436__46__1 [CKI18436.1] or G_CKI18962__46__1 [CKI18962.1]) and (G_CKH40450__46__1 [CKH40450.1] or G_CKH77941__46__1 [CKH77941.1] or G_CKI18425__46__1 [CKI18425.1]) and (G_CKH40414__46__1 [CKH40414.1] or G_CKH77973__46__1 [CKH77973.1] or G_CKI18407__46__1 [CKI18407.1]) and (G_CKH40384__46__1 [CKH40384.1] or G_CKH39989__46__1 [CKH39989.1])

14. L-aspartate transport via ABC system (periplasm), EC 3.6.3.21
   ATP [cytoplasm] + L-Aspartate [periplasm] + H2O [cytoplasm] => H+ [cytoplasm] + L-Aspartate [cytoplasm] + ADP [cytoplasm] + Phosphate [cytoplasm]
   Genes: (G_CKG64385__46__1 [CKG64385.1] or G_CKG79865__46__1 [CKG79865.1]) and (G_CKG64328__46__1 [CKG64328.1] or G_CKG79799__46__1 [CKG79799.1] or G_CKH51310__46__1 [CKH51310.1] or G_CKI05232__46__1 [CKI05232.1] or G_CKI17550__46__1 [CKI17550.1] or G_CKI21966__46__1 [CKI21966.1]) and (G_CKG64358__46__1 [CKG64358.1] or G_CKG79839__46__1 [CKG79839.1] or G_CKG82411__46__1 [CKG82411.1] or G_CKH46633__46__1 [CKH46633.1]) and G_CKG64425__46__1 [CKG64425.1]

15. L-aspartate uptake via facillitated diffusion
   L-Aspartate [periplasm] <=> L-Aspartate [cytoplasm]
   Genes: G_CKH99886__46__1 [CKH99886.1]

16. L-aspartate transport in via proton symport (periplasm)
   H+ [periplasm] + L-Aspartate [periplasm] => H+ [cytoplasm] + L-Aspartate [cytoplasm]
   Genes: G_CKH15661__46__1 [CKH15661.1]

17. Guanine transport via diffusion (periplasm)
   Guanine [periplasm] <=> Guanine [cytoplasm]
   Genes: G_CKH36192__46__1 [CKH36192.1]

18. Aspartate transport via proton symport (2 H) (periplasm)
   2 H+ [periplasm] + L-Aspartate [periplasm] => 2 H+ [cytoplasm] + L-Aspartate [cytoplasm]
   Genes: G_CKH15661__46__1 [CKH15661.1]

19. Hypoxanthine transport (periplasm)
   Hypoxanthine [periplasm] <=> Hypoxanthine [cytoplasm]
   Genes: G_CKH36192__46__1 [CKH36192.1]

20. Nicotinic acid uptake (periplasm)
   Nicotinate [periplasm] => Nicotinate [cytoplasm]

21. Carnitine/butyrobetaine antiporter (periplasm)
   Gamma-butyrobetaine [cytoplasm] + L-Carnitine [periplasm] => Gamma-butyrobetaine [periplasm] + L-Carnitine [cytoplasm]
   Genes: G_CKH01982__46__1 [CKH01982.1]

22. Fumarate transport via proton symport (2 H) (periplasm)
   Fumarate [periplasm] + 2 H+ [periplasm] => 2 H+ [cytoplasm] + Fumarate [cytoplasm]
   Genes: G_CKH15661__46__1 [CKH15661.1]

23. Fumarate transport via diffusion in (periplasm)
   Fumarate [periplasm] <=> Fumarate [cytoplasm]
   Genes: G_CKH99886__46__1 [CKH99886.1]

24. Succinate:fumarate antiporter (periplasm)
   Fumarate [periplasm] + Succinate [cytoplasm] <=> Succinate [periplasm] + Fumarate [cytoplasm]

25. Succinate transport via proton symport (2 H) (periplasm)
   2 H+ [periplasm] + Succinate [periplasm] => 2 H+ [cytoplasm] + Succinate [cytoplasm]
   Genes: G_CKH15661__46__1 [CKH15661.1] or G_CKI05590__46__1 [CKI05590.1]

26. Tartrate/succinate antiporter (periplasm)
   L-tartrate [periplasm] + Succinate [cytoplasm] <=> L-tartrate [cytoplasm] + Succinate [periplasm]
   Genes: G_CKI22567__46__1 [CKI22567.1]

27. Succinate:malate antiporter (periplasm)
   L-Malate [periplasm] + Succinate [cytoplasm] <=> Succinate [periplasm] + L-Malate [cytoplasm]

28. Succinate transport via diffusion in (periplasm)
   Succinate [periplasm] <=> Succinate [cytoplasm]
   Genes: G_CKH99886__46__1 [CKH99886.1]

29. Citrate transport via succinate antiport (periplasm)
   Citrate [periplasm] + Succinate [cytoplasm] => Succinate [periplasm] + Citrate [cytoplasm]
   Genes: G_CKI22567__46__1 [CKI22567.1]

30. Cytosine transport in via proton symport (periplasm)
   H+ [periplasm] + Cytosine [periplasm] => H+ [cytoplasm] + Cytosine [cytoplasm]

31. Acetaldehyde reversible transport (periplasm)
   Acetaldehyde [periplasm] <=> Acetaldehyde [cytoplasm]
   Genes: none (spontaneous)

32. 2-dehydro-3-deoxy-D-gluconate transport via proton symport, reversible (periplasm)
   H+ [periplasm] + 2-Dehydro-3-deoxy-D-gluconate [periplasm] <=> 2-Dehydro-3-deoxy-D-gluconate [cytoplasm] + H+ [cytoplasm]
   Genes: G_CKH91813__46__1 [CKH91813.1]

33. Butanesulfonate transport via ABC system (periplasm)
   ATP [cytoplasm] + Butanesulfonate [periplasm] + H2O [cytoplasm] => H+ [cytoplasm] + ADP [cytoplasm] + Phosphate [cytoplasm] + Butanesulfonate [cytoplasm]
   Genes: (G_CKG74471__46__1 [CKG74471.1] and G_CKG74275__46__1 [CKG74275.1] and G_CKG74215__46__1 [CKG74215.1]) or (G_CKH53539__46__1 [CKH53539.1] and G_CKH53478__46__1 [CKH53478.1] and (G_CKH53514__46__1 [CKH53514.1] or G_CKH53514__46__1 [CKH53514.1]))

34. Butyrate transport via proton symport, reversible (periplasm)
   H+ [periplasm] + Butyrate (n-C4:0) [periplasm] <=> H+ [cytoplasm] + Butyrate (n-C4:0) [cytoplasm]
   Genes: G_CKI18702__46__1 [CKI18702.1]

35. Enterochelin transport (secretion)
   H+ [periplasm] + Enterochelin [cytoplasm] => H+ [cytoplasm] + Enterochelin [periplasm]
   Genes: G_CKG67366__46__1 [CKG67366.1]

36. Sulfoacetate transport via ABC system (periplasm)
   ATP [cytoplasm] + Sulfoacetate [periplasm] + H2O [cytoplasm] => H+ [cytoplasm] + Sulfoacetate [cytoplasm] + ADP [cytoplasm] + Phosphate [cytoplasm]
   Genes: (G_CKG74471__46__1 [CKG74471.1] and G_CKG74275__46__1 [CKG74275.1] and G_CKG74215__46__1 [CKG74215.1]) or G_CKH47386__46__1 [CKH47386.1] or G_CKH47419__46__1 [CKH47419.1]

37. L-carnitine/D-carnitine antiporter (periplasm)
   L-Carnitine [periplasm] + D-Carnitine [cytoplasm] => D-Carnitine [periplasm] + L-Carnitine [cytoplasm]
   Genes: G_CKH01982__46__1 [CKH01982.1]

38. Phenylacetaldehyde reversible transport via proton symport (periplasm)
   H+ [periplasm] + Phenylacetaldehyde [periplasm] <=> H+ [cytoplasm] + Phenylacetaldehyde [cytoplasm]

39. Isethionate transport via ABC system (periplasm)
   Isethionic acid [periplasm] + ATP [cytoplasm] + H2O [cytoplasm] => H+ [cytoplasm] + ADP [cytoplasm] + Phosphate [cytoplasm] + Isethionic acid [cytoplasm]
   Genes: (G_CKH53539__46__1 [CKH53539.1] and G_CKH53478__46__1 [CKH53478.1] and (G_CKH53514__46__1 [CKH53514.1] or G_CKH53514__46__1 [CKH53514.1])) or (G_CKG74471__46__1 [CKG74471.1] and G_CKG74275__46__1 [CKG74275.1] and G_CKG74215__46__1 [CKG74215.1]) or G_CKH47386__46__1 [CKH47386.1]

40. Na+/myo-inositol symporter (periplasm)
   Sodium [periplasm] + Myo-Inositol [periplasm] => Myo-Inositol [cytoplasm] + Sodium [cytoplasm]

41. Methanesulfonate transport via ABC system (periplasm)
   ATP [cytoplasm] + H2O [cytoplasm] + Methanesulfonate [periplasm] => H+ [cytoplasm] + ADP [cytoplasm] + Phosphate [cytoplasm] + Methanesulfonate [cytoplasm]
   Genes: (G_CKG74471__46__1 [CKG74471.1] and G_CKG74275__46__1 [CKG74275.1] and G_CKG74215__46__1 [CKG74215.1]) or G_CKH47419__46__1 [CKH47419.1] or G_CKH47386__46__1 [CKH47386.1]

42. Formaldehyde transport via diffusion (periplasm)
   Formaldehyde [periplasm] <=> Formaldehyde [cytoplasm]
   Genes: none (spontaneous)

43. Shikimate transport in via proton symport (periplasm)
   H+ [periplasm] + Shikimate [periplasm] => H+ [cytoplasm] + Shikimate [cytoplasm]
   Genes: G_CKH25883__46__1 [CKH25883.1]

44. L-lactate reversible transport via proton symport (periplasm)
   H+ [periplasm] + L-Lactate [periplasm] <=> H+ [cytoplasm] + L-Lactate [cytoplasm]

45. Malate transport via proton symport (2 H) (periplasm)
   2 H+ [periplasm] + L-Malate [periplasm] => 2 H+ [cytoplasm] + L-Malate [cytoplasm]
   Genes: G_CKH15661__46__1 [CKH15661.1]

46. Malate transport via proton symport (3 H) (periplasm)
   3 H+ [periplasm] + L-Malate [periplasm] => 3 H+ [cytoplasm] + L-Malate [cytoplasm]
   Genes: G_CKG92849__46__1 [CKG92849.1] or G_CKI23329__46__1 [CKI23329.1] or G_CKG93759__46__1 [CKG93759.1] or G_CKG68728__46__1 [CKG68728.1] or G_CKH54368__46__1 [CKH54368.1]

47. NMN permease (periplasm)
   NMN [periplasm] => NMN [cytoplasm]
   Genes: G_CKH23008__46__1 [CKH23008.1] or G_CKH09457__46__1 [CKH09457.1]

48. Pantothenate sodium symporter (periplasm)
   (R)-Pantothenate [periplasm] + Sodium [periplasm] => (R)-Pantothenate [cytoplasm] + Sodium [cytoplasm]

49. D-methionine transport via ABC system (periplasm)
   ATP [cytoplasm] + H2O [cytoplasm] + D-Methionine [periplasm] => H+ [cytoplasm] + D-Methionine [cytoplasm] + ADP [cytoplasm] + Phosphate [cytoplasm]
   Genes: ((G_CKG74143__46__1 [CKG74143.1] or G_CKG74385__46__1 [CKG74385.1] or G_CKG88340__46__1 [CKG88340.1] or G_CKH41021__46__1 [CKH41021.1] or G_CKH82448__46__1 [CKH82448.1] or G_CKI19275__46__1 [CKI19275.1] or G_CKI22499__46__1 [CKI22499.1]) and (G_CKG74331__46__1 [CKG74331.1] or G_CKG88299__46__1 [CKG88299.1] or G_CKG88299__46__1 [CKG88299.1])) or G_CKG74363__46__1 [CKG74363.1] or G_CKG88320__46__1 [CKG88320.1] or G_CKH82399__46__1 [CKH82399.1]

50. L-idonate transport via proton symport, reversible (periplasm), EC 3.6.3
   H+ [periplasm] + L-Idonate [periplasm] <=> H+ [cytoplasm] + L-Idonate [cytoplasm]
   Genes: G_CKG69224__46__1 [CKG69224.1]

51. L-isoleucine transport via ABC system (periplasm)
   ATP [cytoplasm] + L-Isoleucine [periplasm] + H2O [cytoplasm] => H+ [cytoplasm] + ADP [cytoplasm] + Phosphate [cytoplasm] + L-Isoleucine [cytoplasm]
   Genes: (G_CKH12075__46__1 [CKH12075.1] or G_CKH40525__46__1 [CKH40525.1] or G_CKH40525__46__1 [CKH40525.1] or G_CKH37628__46__1 [CKH37628.1] or G_CKH77890__46__1 [CKH77890.1] or G_CKI18453__46__1 [CKI18453.1] or G_CKI18975__46__1 [CKI18975.1]) and (G_CKH40485__46__1 [CKH40485.1] or G_CKH37603__46__1 [CKH37603.1] or G_CKH77922__46__1 [CKH77922.1] or G_CKH99872__46__1 [CKH99872.1] or G_CKI18436__46__1 [CKI18436.1] or G_CKI18962__46__1 [CKI18962.1]) and (G_CKH40450__46__1 [CKH40450.1] or G_CKH77941__46__1 [CKH77941.1] or G_CKI18425__46__1 [CKI18425.1]) and (G_CKH40414__46__1 [CKH40414.1] or G_CKH77973__46__1 [CKH77973.1] or G_CKI18407__46__1 [CKI18407.1]) and (G_CKH40384__46__1 [CKH40384.1] or G_CKH39989__46__1 [CKH39989.1])

52. Indole transport via proton symport, irreversible (periplasm)
   H+ [cytoplasm] + Indole [cytoplasm] => H+ [periplasm] + Indole [periplasm]
   Genes: G_CKH28713__46__1 [CKH28713.1] and G_CKH28692__46__1 [CKH28692.1] and G_CKG79075__46__1 [CKG79075.1]

53. L-proline transport via ABC system (periplasm)
   ATP [cytoplasm] + L-Proline [periplasm] + H2O [cytoplasm] => H+ [cytoplasm] + ADP [cytoplasm] + Phosphate [cytoplasm] + L-Proline [cytoplasm]
   Genes: G_CKH99636__46__1 [CKH99636.1] and G_CKH99668__46__1 [CKH99668.1]

54. Putrescine transport via ABC system (periplasm), EC 3.6.3.31
   Putrescine [periplasm] + ATP [cytoplasm] + H2O [cytoplasm] => H+ [cytoplasm] + ADP [cytoplasm] + Phosphate [cytoplasm] + Putrescine [cytoplasm]
   Genes: (G_CKH14704__46__1 [CKH14704.1] and G_CKH14729__46__1 [CKH14729.1] and G_CKH14679__46__1 [CKH14679.1] and G_CKH14752__46__1 [CKH14752.1]) or (G_CKI00873__46__1 [CKI00873.1] and (G_CKI00903__46__1 [CKI00903.1] or G_CKH37066__46__1 [CKH37066.1]) and G_CKI00965__46__1 [CKI00965.1] and G_CKI00933__46__1 [CKI00933.1])

55. Putrescine/ornithine antiporter (periplasm)
   Putrescine [periplasm] + Ornithine [cytoplasm] <=> Ornithine [periplasm] + Putrescine [cytoplasm]
   Genes: G_CKG90627__46__1 [CKG90627.1]

56. Ornithine transport via ABC system (periplasm), EC 3.6.3.21
   ATP [cytoplasm] + Ornithine [periplasm] + H2O [cytoplasm] => H+ [cytoplasm] + ADP [cytoplasm] + Phosphate [cytoplasm] + Ornithine [cytoplasm]
   Genes: G_CKH77466__46__1 [CKH77466.1] and G_CKI09700__46__1 [CKI09700.1] and G_CKI09684__46__1 [CKI09684.1]

57. L-carnitine transport via ABC system (periplasm)
   ATP [cytoplasm] + L-Carnitine [periplasm] + H2O [cytoplasm] => H+ [cytoplasm] + ADP [cytoplasm] + Phosphate [cytoplasm] + L-Carnitine [cytoplasm]
   Genes: G_CKH99636__46__1 [CKH99636.1] and G_CKH99668__46__1 [CKH99668.1]

58. Crotonobetaine transport via ABC system (periplasm)
   Crotonobetaine [periplasm] + ATP [cytoplasm] + H2O [cytoplasm] => H+ [cytoplasm] + Crotonobetaine [cytoplasm] + ADP [cytoplasm] + Phosphate [cytoplasm]
   Genes: (G_CKH99699__46__1 [CKH99699.1] or G_CKH03551__46__1 [CKH03551.1]) and G_CKH99636__46__1 [CKH99636.1]

59. D-fructuronate transport via proton symport, reversible (periplasm)
   H+ [periplasm] + D-Fructuronate [periplasm] <=> H+ [cytoplasm] + D-Fructuronate [cytoplasm]
   Genes: G_CKG69224__46__1 [CKG69224.1]

60. S-methylmethionine permease (periplasm)
   H+ [periplasm] + S-Methyl-L-methionine [periplasm] => H+ [cytoplasm] + S-Methyl-L-methionine [cytoplasm]
   Genes: G_CKH38535__46__1 [CKH38535.1]

61. Glycolate transport via sodium symport (periplasm)
   Sodium [periplasm] + Glycolate [periplasm] => Glycolate [cytoplasm] + Sodium [cytoplasm]
   Genes: G_CKG99177__46__1 [CKG99177.1]

62. Glycolate transport via proton symport, reversible (periplasm)
   H+ [periplasm] + Glycolate [periplasm] <=> H+ [cytoplasm] + Glycolate [cytoplasm]

63. Glycerol transport via channel (periplasm)
   Glycerol [cytoplasm] <=> Glycerol [periplasm]

64. H2O transport via diffusion (periplasm)
   H2O [periplasm] <=> H2O [cytoplasm]
   Genes: G_CKH73933__46__1 [CKH73933.1]

65. L-glutamine transport via ABC system (periplasm), EC 3.6.3.21
   ATP [cytoplasm] + L-Glutamine [periplasm] + H2O [cytoplasm] => H+ [cytoplasm] + ADP [cytoplasm] + Phosphate [cytoplasm] + L-Glutamine [cytoplasm]
   Genes: G_CKH37973__46__1 [CKH37973.1] and G_CKH37994__46__1 [CKH37994.1] and G_CKH37949__46__1 [CKH37949.1]

66. L-glutamate transport via ABC system (periplasm), EC 3.6.3.21
   ATP [cytoplasm] + H2O [cytoplasm] + L-Glutamate [periplasm] => H+ [cytoplasm] + ADP [cytoplasm] + Phosphate [cytoplasm] + L-Glutamate [cytoplasm]
   Genes: G_CKG64385__46__1 [CKG64385.1] and G_CKG64328__46__1 [CKG64328.1] and G_CKG64358__46__1 [CKG64358.1] and G_CKG64425__46__1 [CKG64425.1]

67. 4-aminobutyrate/glutamate antiport (periplasm)
   4-Aminobutanoate [cytoplasm] + L-Glutamate [periplasm] <=> 4-Aminobutanoate [periplasm] + L-Glutamate [cytoplasm]
   Genes: G_CKI09563__46__1 [CKI09563.1]

68. 4-aminobutyrate transport in via proton symport (periplasm)
   H+ [periplasm] + 4-Aminobutanoate [periplasm] => H+ [cytoplasm] + 4-Aminobutanoate [cytoplasm]
   Genes: G_CKH87724__46__1 [CKH87724.1]

69. L-glutamate transport via proton symport, reversible (periplasm)
   H+ [periplasm] + L-Glutamate [periplasm] <=> H+ [cytoplasm] + L-Glutamate [cytoplasm]
   Genes: G_CKH15661__46__1 [CKH15661.1]

70. L-histidine transport via ABC system (periplasm), EC 3.6.3.21
   L-Histidine [periplasm] + ATP [cytoplasm] + H2O [cytoplasm] => H+ [cytoplasm] + ADP [cytoplasm] + Phosphate [cytoplasm] + L-Histidine [cytoplasm]
   Genes: (G_CKH77466__46__1 [CKH77466.1] and G_CKI09700__46__1 [CKI09700.1]) or G_CKI09684__46__1 [CKI09684.1] or G_CKI09721__46__1 [CKI09721.1]

71. Na+/glutamate symport (periplasm)
   Sodium [periplasm] + L-Glutamate [periplasm] => L-Glutamate [cytoplasm] + Sodium [cytoplasm]
   Genes: G_CKG85464__46__1 [CKG85464.1]

72. Glyceraldehyde facilitated diffusion (periplasm)
   D-Glyceraldehyde [periplasm] <=> D-Glyceraldehyde [cytoplasm]
   Genes: G_CKH73933__46__1 [CKH73933.1]

73. D-galacturonate transport via proton symport, reversible (periplasm)
   H+ [periplasm] + D-Galacturonate [periplasm] <=> H+ [cytoplasm] + D-Galacturonate [cytoplasm]
   Genes: G_CKI17412__46__1 [CKI17412.1] or G_CKI14828__46__1 [CKI14828.1]

74. D-gluconate transport via proton symport, reversible (periplasm)
   H+ [periplasm] + D-Gluconate [periplasm] <=> H+ [cytoplasm] + D-Gluconate [cytoplasm]
   Genes: G_CKG69224__46__1 [CKG69224.1]

75. Urea transport via facilitate diffusion (periplasm)
   Urea [periplasm] <=> Urea [cytoplasm]
   Genes: G_CKH53261__46__1 [CKH53261.1]

76. Xanthine transport in via proton symport (periplasm)
   H+ [periplasm] + Xanthine [periplasm] => H+ [cytoplasm] + Xanthine [cytoplasm]
   Genes: G_CKI17515__46__1 [CKI17515.1]

77. D-glucuronate transport via proton symport, reversible (periplasm)
   H+ [periplasm] + D-Glucuronate [periplasm] <=> H+ [cytoplasm] + D-Glucuronate [cytoplasm]
   Genes: G_CKH91813__46__1 [CKH91813.1]

78. Guanine transport in via proton symport (periplasm)
   H+ [periplasm] + Guanine [periplasm] => H+ [cytoplasm] + Guanine [cytoplasm]
   Genes: G_CKI17515__46__1 [CKI17515.1]

79. Aerobactin transport via ABC system (periplasm)
   ATP [cytoplasm] + Aerobactin [periplasm] + H2O [cytoplasm] => H+ [cytoplasm] + ADP [cytoplasm] + Phosphate [cytoplasm] + Aerobactin [cytoplasm]
   Genes: G_CKI09258__46__1 [CKI09258.1] or G_CKH48748__46__1 [CKH48748.1]

80. H2s transport (periplasm)
   Hydrogen sulfide [cytoplasm] => Hydrogen sulfide [periplasm]
   Genes: none (spontaneous)

81. L-homoserineserine efflux via proton symport
   H+ [periplasm] + L-Homoserine [cytoplasm] => H+ [cytoplasm] + L-Homoserine [periplasm]
   Genes: G_CKI19413__46__1 [CKI19413.1] or G_CKI19379__46__1 [CKI19379.1] or G_CKG66815__46__1 [CKG66815.1] or G_CKG67792__46__1 [CKG67792.1] or G_CKG68711__46__1 [CKG68711.1] or G_CKG85939__46__1 [CKG85939.1] or G_CKH22821__46__1 [CKH22821.1] or G_CKH83611__46__1 [CKH83611.1] or G_CKH96044__46__1 [CKH96044.1] or G_CKI19379__46__1 [CKI19379.1] or G_CKI21757__46__1 [CKI21757.1] or G_CKI21757__46__1 [CKI21757.1]

82. O-Acetyl-L-serine export via facilitated transport
   O-Acetyl-L-serine [cytoplasm] => O-Acetyl-L-serine [periplasm]
   Genes: G_CKG85939__46__1 [CKG85939.1] or G_CKG64503__46__1 [CKG64503.1]

83. Phosphatidylglycerol transport via ABC system (n-C16:1, periplasm)
   Phosphatidylglycerol (dihexadec-9-enoyl, n-C16:1) [cytoplasm] + ATP [cytoplasm] + H2O [cytoplasm] => H+ [cytoplasm] + ADP [cytoplasm] + Phosphate [cytoplasm] + Phosphatidylglycerol (dihexadec-9-enoyl, n-C16:1) [periplasm]
   Genes: G_CKH15440__46__1 [CKH15440.1]

84. Phosphatidylglycerophosphate transport via ABC system (n-C12:0, periplasm)
   ATP [cytoplasm] + H2O [cytoplasm] + Phosphatidylglycerophosphate (didodecanoyl, n-C12:0) [cytoplasm] => H+ [cytoplasm] + ADP [cytoplasm] + Phosphate [cytoplasm] + Phosphatidylglycerophosphate (didodecanoyl, n-C12:0) [periplasm]
   Genes: G_CKH15440__46__1 [CKH15440.1]

85. Phosphatidylglycerophosphate transport via ABC system (n-C16:1, periplasm)
   ATP [cytoplasm] + Phosphatidylglycerophosphate (dihexadec-9-enoyl, n-C16:1) [cytoplasm] + H2O [cytoplasm] => H+ [cytoplasm] + ADP [cytoplasm] + Phosphate [cytoplasm] + Phosphatidylglycerophosphate (dihexadec-9-enoyl, n-C16:1) [periplasm]
   Genes: G_CKH15440__46__1 [CKH15440.1]

86. Phosphatidylglycerophosphate transport via ABC system (n-C18:1, periplasm)
   ATP [cytoplasm] + H2O [cytoplasm] + Phosphatidylglycerophosphate (dioctadec-11-enoyl, n-C18:1) [cytoplasm] => H+ [cytoplasm] + ADP [cytoplasm] + Phosphate [cytoplasm] + Phosphatidylglycerophosphate (dioctadec-11-enoyl, n-C18:1) [periplasm]
   Genes: G_CKH15440__46__1 [CKH15440.1]

87. Phosphatidate transport via ABC system (n-C12:0, periplasm)
   ATP [cytoplasm] + H2O [cytoplasm] + 1,2-didodecanoyl-sn-glycerol 3-phosphate [cytoplasm] => H+ [cytoplasm] + ADP [cytoplasm] + Phosphate [cytoplasm] + 1,2-didodecanoyl-sn-glycerol 3-phosphate [periplasm]
   Genes: G_CKH15440__46__1 [CKH15440.1]

88. Phosphatidate transport via ABC system (n-C16:0, periplasm)
   1,2-dihexadecanoyl-sn-glycerol 3-phosphate [cytoplasm] + ATP [cytoplasm] + H2O [cytoplasm] => H+ [cytoplasm] + ADP [cytoplasm] + Phosphate [cytoplasm] + 1,2-dihexadecanoyl-sn-glycerol 3-phosphate [periplasm]
   Genes: G_CKH15440__46__1 [CKH15440.1]

89. Hexanoate transport via proton symport, reversible (periplasm)
   H+ [periplasm] + Hexanoate (n-C6:0) [periplasm] <=> H+ [cytoplasm] + Hexanoate (n-C6:0) [cytoplasm]
   Genes: G_CKI18702__46__1 [CKI18702.1]

90. Sn-glycerol-3-phosphoethanolamine transport via ABC system (periplasm)
   Sn-Glycero-3-phosphoethanolamine [periplasm] + ATP [cytoplasm] + H2O [cytoplasm] => H+ [cytoplasm] + ADP [cytoplasm] + Phosphate [cytoplasm] + Sn-Glycero-3-phosphoethanolamine [cytoplasm]
   Genes: (G_CKG68162__46__1 [CKG68162.1] or G_CKH40266__46__1 [CKH40266.1]) and (G_CKG68189__46__1 [CKG68189.1] or G_CKH40176__46__1 [CKH40176.1]) and G_CKH40213__46__1 [CKH40213.1] and G_CKH40234__46__1 [CKH40234.1]

91. Sn-glycerol-3-phosphocholine transport via ABC system (periplasm)
   ATP [cytoplasm] + Sn-Glycero-3-phosphocholine [periplasm] + H2O [cytoplasm] => H+ [cytoplasm] + Sn-Glycero-3-phosphocholine [cytoplasm] + ADP [cytoplasm] + Phosphate [cytoplasm]
   Genes: (G_CKG68162__46__1 [CKG68162.1] or G_CKH40266__46__1 [CKH40266.1]) and (G_CKG68189__46__1 [CKG68189.1] or G_CKH40176__46__1 [CKH40176.1]) and G_CKH40213__46__1 [CKH40213.1] and G_CKH40234__46__1 [CKH40234.1]

92. Phosphatidate transport via ABC system (n-C18:1, periplasm)
   1,2-dioctadec-11-enoyl-sn-glycerol 3-phosphate [cytoplasm] + ATP [cytoplasm] + H2O [cytoplasm] => H+ [cytoplasm] + ADP [cytoplasm] + Phosphate [cytoplasm] + 1,2-dioctadec-11-enoyl-sn-glycerol 3-phosphate [periplasm]
   Genes: G_CKH15440__46__1 [CKH15440.1]

93. Phosphatidylglycerol transport via ABC system (n-C16:0, periplasm)
   ATP [cytoplasm] + Phosphatidylglycerol (dihexadecanoyl, n-C16:0) [cytoplasm] + H2O [cytoplasm] => H+ [cytoplasm] + ADP [cytoplasm] + Phosphate [cytoplasm] + Phosphatidylglycerol (dihexadecanoyl, n-C16:0) [periplasm]
   Genes: G_CKH15440__46__1 [CKH15440.1]

94. Phosphatidylglycerophosphate transport via ABC system (n-C14:0, periplasm)
   ATP [cytoplasm] + Phosphatidylglycerophosphate (ditetradecanoyl, n-C14:0) [cytoplasm] + H2O [cytoplasm] => H+ [cytoplasm] + ADP [cytoplasm] + Phosphate [cytoplasm] + Phosphatidylglycerophosphate (ditetradecanoyl, n-C14:0) [periplasm]
   Genes: G_CKH15440__46__1 [CKH15440.1]

95. Hydrogen transport diffusion (periplasm)
   Hydrogen [periplasm] <=> Hydrogen [cytoplasm]
   Genes: none (spontaneous)

96. KDO(2)-lipid IV A transport via ABC system (periplasm)
   ATP [cytoplasm] + H2O [cytoplasm] + KDO(2)-lipid IV(A) [cytoplasm] => H+ [cytoplasm] + ADP [cytoplasm] + Phosphate [cytoplasm] + KDO(2)-lipid IV(A) [periplasm]
   Genes: G_CKH15440__46__1 [CKH15440.1]

97. Phosphatidylethanolamine transport via ABC system (n-C14:1, periplasm)
   ATP [cytoplasm] + Phosphatidylethanolamine (ditetradec-7-enoyl, n-C14:1) [cytoplasm] + H2O [cytoplasm] => H+ [cytoplasm] + ADP [cytoplasm] + Phosphate [cytoplasm] + Phosphatidylethanolamine (ditetradec-7-enoyl, n-C14:1) [periplasm]
   Genes: G_CKH15440__46__1 [CKH15440.1]

98. Phosphatidylethanolamine transport via ABC system (n-C16:0, periplasm)
   ATP [cytoplasm] + Phosphatidylethanolamine (dihexadecanoyl, n-C16:0) [cytoplasm] + H2O [cytoplasm] => H+ [cytoplasm] + ADP [cytoplasm] + Phosphate [cytoplasm] + Phosphatidylethanolamine (dihexadecanoyl, n-C16:0) [periplasm]
   Genes: G_CKH15440__46__1 [CKH15440.1]

99. Phosphatidylethanolamine transport via ABC system (n-C16:1, periplasm)
   ATP [cytoplasm] + H2O [cytoplasm] + Phosphatidylethanolamine (dihexadec-9enoyl, n-C16:1) [cytoplasm] => H+ [cytoplasm] + ADP [cytoplasm] + Phosphate [cytoplasm] + Phosphatidylethanolamine (dihexadec-9enoyl, n-C16:1) [periplasm]
   Genes: G_CKH15440__46__1 [CKH15440.1]

100. Phosphatidylglycerol transport via ABC system (n-C14:0, periplasm)
   ATP [cytoplasm] + H2O [cytoplasm] + Phosphatidylglycerol (ditetradecanoyl, n-C14:0) [cytoplasm] => H+ [cytoplasm] + ADP [cytoplasm] + Phosphate [cytoplasm] + Phosphatidylglycerol (ditetradecanoyl, n-C14:0) [periplasm]
   Genes: G_CKH15440__46__1 [CKH15440.1]

101. Phosphatidylglycerol transport via ABC system (n-C14:1, periplasm)
   ATP [cytoplasm] + H2O [cytoplasm] + Phosphatidylglycerol (ditetradec-7-enoyl, n-C14:1) [cytoplasm] => H+ [cytoplasm] + Phosphatidylglycerol (ditetradec-7-enoyl, n-C14:1) [periplasm] + ADP [cytoplasm] + Phosphate [cytoplasm]
   Genes: G_CKH15440__46__1 [CKH15440.1]

102. Phosphatidylglycerol transport via ABC system (n-C18:0, periplasm)
   ATP [cytoplasm] + Phosphatidylglycerol (dioctadecanoyl, n-C18:0) [cytoplasm] + H2O [cytoplasm] => H+ [cytoplasm] + ADP [cytoplasm] + Phosphate [cytoplasm] + Phosphatidylglycerol (dioctadecanoyl, n-C18:0) [periplasm]
   Genes: G_CKH15440__46__1 [CKH15440.1]

103. Phosphatidylglycerol transport via ABC system (n-C18:1, periplasm)
   ATP [cytoplasm] + H2O [cytoplasm] + Phosphatidylglycerol (dioctadec-11-enoyl, n-C18:1) [cytoplasm] => H+ [cytoplasm] + ADP [cytoplasm] + Phosphate [cytoplasm] + Phosphatidylglycerol (dioctadec-11-enoyl, n-C18:1) [periplasm]
   Genes: G_CKH15440__46__1 [CKH15440.1]

104. Phosphatidylglycerophosphate transport via ABC system (n-C14:1, periplasm)
   Phosphatidylglycerophosphate (ditetradec-7-enoyl, n-C14:1) [cytoplasm] + ATP [cytoplasm] + H2O [cytoplasm] => H+ [cytoplasm] + ADP [cytoplasm] + Phosphate [cytoplasm] + Phosphatidylglycerophosphate (ditetradec-7-enoyl, n-C14:1) [periplasm]
   Genes: G_CKH15440__46__1 [CKH15440.1]

105. Phosphatidylglycerophosphate transport via ABC system (n-C16:0, periplasm)
   ATP [cytoplasm] + Phosphatidylglycerophosphate (dihexadecanoyl, n-C16:0) [cytoplasm] + H2O [cytoplasm] => H+ [cytoplasm] + Phosphatidylglycerophosphate (dihexadecanoyl, n-C16:0) [periplasm] + ADP [cytoplasm] + Phosphate [cytoplasm]
   Genes: G_CKH15440__46__1 [CKH15440.1]

106. Phosphatidylglycerophosphate transport via ABC system (n-C18:0, periplasm)
   ATP [cytoplasm] + H2O [cytoplasm] + Phosphatidylglycerophosphate (dioctadecanoyl, n-C18:0) [cytoplasm] => H+ [cytoplasm] + ADP [cytoplasm] + Phosphate [cytoplasm] + Phosphatidylglycerophosphate (dioctadecanoyl, n-C18:0) [periplasm]
   Genes: G_CKI13882__46__1 [CKI13882.1]

107. Phosphatidate transport via ABC system (n-C14:0, periplasm)
   1,2-ditetradecanoyl-sn-glycerol 3-phosphate [cytoplasm] + ATP [cytoplasm] + H2O [cytoplasm] => H+ [cytoplasm] + ADP [cytoplasm] + Phosphate [cytoplasm] + 1,2-ditetradecanoyl-sn-glycerol 3-phosphate [periplasm]
   Genes: G_CKH15440__46__1 [CKH15440.1]

108. Phosphatidylglycerol transport via ABC system (n-C12:0, periplasm)
   Phosphatidylglycerol (didodecanoyl, n-C12:0) [cytoplasm] + ATP [cytoplasm] + H2O [cytoplasm] => H+ [cytoplasm] + ADP [cytoplasm] + Phosphate [cytoplasm] + Phosphatidylglycerol (didodecanoyl, n-C12:0) [periplasm]
   Genes: G_CKH15440__46__1 [CKH15440.1]

109. Phosphatidylethanolamine transport via ABC system (n-C14:0, periplasm)
   ATP [cytoplasm] + H2O [cytoplasm] + Phosphatidylethanolamine (ditetradecanoyl, n-C14:0) [cytoplasm] => H+ [cytoplasm] + Phosphatidylethanolamine (ditetradecanoyl, n-C14:0) [periplasm] + ADP [cytoplasm] + Phosphate [cytoplasm]
   Genes: G_CKH15440__46__1 [CKH15440.1]

110. Phosphatidate transport via ABC system (n-C14:1, periplasm)
   1,2-ditetradec-7-enoyl-sn-glycerol 3-phosphate [cytoplasm] + ATP [cytoplasm] + H2O [cytoplasm] => H+ [cytoplasm] + ADP [cytoplasm] + Phosphate [cytoplasm] + 1,2-ditetradec-7-enoyl-sn-glycerol 3-phosphate [periplasm]
   Genes: G_CKH15440__46__1 [CKH15440.1]

111. Phosphatidate transport via ABC system (n-C16:1, periplasm)
   ATP [cytoplasm] + 1,2-dihexadec-9-enoyl-sn-glycerol 3-phosphate [cytoplasm] + H2O [cytoplasm] => H+ [cytoplasm] + ADP [cytoplasm] + Phosphate [cytoplasm] + 1,2-dihexadec-9-enoyl-sn-glycerol 3-phosphate [periplasm]
   Genes: G_CKH15440__46__1 [CKH15440.1]

112. Phosphatidate transport via ABC system (n-C18:0, periplasm)
   ATP [cytoplasm] + H2O [cytoplasm] + 1,2-dioctadecanoyl-sn-glycerol 3-phosphate [cytoplasm] => H+ [cytoplasm] + ADP [cytoplasm] + Phosphate [cytoplasm] + 1,2-dioctadecanoyl-sn-glycerol 3-phosphate [periplasm]
   Genes: G_CKH15440__46__1 [CKH15440.1]

113. Phosphatidylethanolamine transport via ABC system (n-C12:0, periplasm)
   ATP [cytoplasm] + Phosphatidylethanolamine (didodecanoyl, n-C12:0) [cytoplasm] + H2O [cytoplasm] => H+ [cytoplasm] + Phosphatidylethanolamine (didodecanoyl, n-C12:0) [periplasm] + ADP [cytoplasm] + Phosphate [cytoplasm]
   Genes: G_CKH15440__46__1 [CKH15440.1]

114. Phosphatidylethanolamine transport via ABC system (n-C18:0, periplasm)
   ATP [cytoplasm] + H2O [cytoplasm] + Phosphatidylethanolamine (dioctadecanoyl, n-C18:0) [cytoplasm] => H+ [cytoplasm] + ADP [cytoplasm] + Phosphate [cytoplasm] + Phosphatidylethanolamine (dioctadecanoyl, n-C18:0) [periplasm]
   Genes: G_CKH15440__46__1 [CKH15440.1]

115. Phosphatidylethanolamine transport via ABC system (n-C18:1, periplasm)
   ATP [cytoplasm] + Phosphatidylethanolamine (dioctadec-11-enoyl, n-C18:1) [cytoplasm] + H2O [cytoplasm] => H+ [cytoplasm] + ADP [cytoplasm] + Phosphate [cytoplasm] + Phosphatidylethanolamine (dioctadec-11-enoyl, n-C18:1) [periplasm]
   Genes: G_CKH15440__46__1 [CKH15440.1]

116. Thiol:disulfide reductase (DsbG)
   Fused thiol:disulfide interchange protein (reduced) [cytoplasm] + Periplasmic disulfide isomerase/thiol-disulphide oxidase (oxidized) [periplasm] => Fused thiol:disulfide interchange protein (oxidized) [cytoplasm] + Periplasmic disulfide isomerase/thiol-disulphide oxidase (reduced) [periplasm]
   Genes: G_CKI12898__46__1 [CKI12898.1] or G_CKI25373__46__1 [CKI25373.1]

117. 5-Dehydro-D-gluconate transport via proton symport, reversible (periplasm)
   H+ [periplasm] + 5-Dehydro-D-gluconate [periplasm] <=> H+ [cytoplasm] + 5-Dehydro-D-gluconate [cytoplasm]
   Genes: G_CKG69224__46__1 [CKG69224.1]

118. L-alanine transport in via sodium symport (periplasm)
   Sodium [periplasm] + L-Alanine [periplasm] => L-Alanine [cytoplasm] + Sodium [cytoplasm]

119. Na+/Propionate symporter (periplasm)
   Sodium [periplasm] + Propionate (n-C3:0) [periplasm] => Propionate (n-C3:0) [cytoplasm] + Sodium [cytoplasm]
   Genes: G_CKH78085__46__1 [CKH78085.1]

120. D-Malate transport via proton symport (2 H) (periplasm)
   2 H+ [periplasm] + D-Malate [periplasm] => 2 H+ [cytoplasm] + D-Malate [cytoplasm]
   Genes: G_CKH15661__46__1 [CKH15661.1]

121. Fructoselysine transport via proton symport (periplasm)
   H+ [periplasm] + Fructoselysine [periplasm] => H+ [cytoplasm] + Fructoselysine [cytoplasm]
   Genes: G_CKH38535__46__1 [CKH38535.1]

122. Psicoselysine transport via proton symport (periplasm)
   H+ [periplasm] + Psicoselysine [periplasm] => H+ [cytoplasm] + Psicoselysine [cytoplasm]
   Genes: G_CKH38535__46__1 [CKH38535.1]

123. Methanol reversible transport via diffusion (periplasm)
   Methanol [periplasm] <=> Methanol [cytoplasm]
   Genes: none (spontaneous)

124. Ethanol reversible transport via diffusion (periplasm)
   Ethanol [periplasm] <=> Ethanol [cytoplasm]
   Genes: none (spontaneous)

125. Dimethyl sulfoxide transport via diffusion (periplasm)
   Dimethyl sulfoxide [periplasm] <=> Dimethyl sulfoxide [cytoplasm]
   Genes: none (spontaneous)

126. Pyridoxal import
   Pyridoxal [periplasm] => Pyridoxal [cytoplasm]

127. Na+/ 2,3-Dioxo-L-gulonate symport (periplasm)
   Sodium [periplasm] + 2,3-Dioxo-L-gulonate [periplasm] => 2,3-Dioxo-L-gulonate [cytoplasm] + Sodium [cytoplasm]
   Genes: G_CKH19045__46__1 [CKH19045.1] and G_CKH19010__46__1 [CKH19010.1]

128. F- efflux transport
   Fluoride [cytoplasm] => Fluoride [periplasm]
   Genes: G_CKH18568__46__1 [CKH18568.1]

129. L-tryptophan transport out (periplasm)
   L-Tryptophan [cytoplasm] => L-Tryptophan [periplasm]
   Genes: G_CKH13666__46__1 [CKH13666.1]

130. L-tyrosine transport out (periplasm)
   L-Tyrosine [cytoplasm] => L-Tyrosine [periplasm]
   Genes: G_CKH13666__46__1 [CKH13666.1]

131. L-phenylalanine transport out (periplasm)
   L-Phenylalanine [cytoplasm] => L-Phenylalanine [periplasm]
   Genes: G_CKH13666__46__1 [CKH13666.1]

132. Quinate transport (periplasm)
   Quinate [periplasm] <=> Quinate [cytoplasm]

133. Cystine efflux transport
   L Cystine [cytoplasm] => L Cystine [periplasm]
   Genes: G_CKH05255__46__1 [CKH05255.1]

134. 4-hydroxybenzoate transport out via antiporter
   H+ [periplasm] + 4-Hydroxybenzoate [cytoplasm] => H+ [cytoplasm] + 4-Hydroxybenzoate [periplasm]
   Genes: G_CKH54607__46__1 [CKH54607.1]

Subsystem: Transport, Inner Membrane